Reactions with no subsystem in Limosilactobacillus reuteri (part 1 of 2)
Subsystem of Lactobacillus reuteri strain 601l (Tjmoutinho/Lactobacillus), a genome-scale metabolic model of Limosilactobacillus reuteri. It holds 273 reactions and 210 genes.

reaction | equation | compartment | EC | gene rule | PMID
rxn10298_c: palmitoyl-lipoteichoic acid synthesis (n=24), linked, glucose substituted | 24 UDP-glucose + Palmitoyllipoteichoic acid (n=24), linked, unsubstituted <-> 24 UDP + Palmitoyllipoteichoic acid (n=24), linked, glucose substituted | cytosol | 2.4.1.52 | 1598_._321_._peg_._188 or 1598_._321_._peg_._189 | -
rxn13783_c: DNA replication | -> DNA replication | cytosol | - | 1598_._321_._peg_._1066 and 1598_._321_._peg_._1081 and 1598_._321_._peg_._1127 and 1598_._321_._peg_._1177 and 1598_._321_._peg_._1588 and 1598_._321_._peg_._1590 and 1598_._321_._peg_._1591 and 1598_._321_._peg_._1594 and 1598_._321_._peg_._1595 and 1598_._321_._peg_._1654 and 1598_._321_._peg_._1660 and 1598_._321_._peg_._2168 and 1598_._321_._peg_._2169 and 1598_._321_._peg_._2172 and 1598_._321_._peg_._2186 and 1598_._321_._peg_._2195 and 1598_._321_._peg_._2196 and 1598_._321_._peg_._2201 and 1598_._321_._peg_._825 | -
bio1: GramPositiveBiomass auto biomass | 41.2914 ATP + 0.00793966 NAD + 0.00793966 NADP + 0.00793966 CoA + 0.00793966 FAD + 0.00793966 Pyridoxal phosphate + 0.00793966 S-Adenosyl-L-methionine + 0.261005 L-Glutamate + 0.00793966 Heme + 0.00793966 Mn2+ + 0.409331 Glycine + 0.00793966 Zn2+ + 0.267561 L-Alanine + 0.0424026 GTP + 0.323695 L-Lysine + 0.148326 L-Aspartate + 0.00793966 GSH + 0.00793966 Sulfate + 0.193398 L-Arginine + 0.0261242 CTP + 0.261005 L-Glutamine + 0.216753 L-Serine + 0.00793966 TPP + 0.00793966 Cu2+ + 0.113498 L-Methionine + 0.0282247 UTP + 0.00793966 Ca2+ + 0.0544956 L-Tryptophan + 0.176189 L-Phenylalanine + 41.257 H+ + 0.11104 L-Tyrosine + 0.056954 L-Cysteine + 0.00793966 Tetrahydrofolate + 0.00793966 Cl- + 0.34746 L-Leucine + 0.0164672 dATP + 0.00793966 Putrescine + 0.0819482 L-Histidine + 0.161028 L-Proline + 0.148326 L-Asparagine + 0.00793966 Co2+ + 0.307716 L-Valine + 0.186842 L-Threonine + 0.00793966 Calomide + 0.00793966 10-Formyltetrahydrofolate + 0.00793966 K+ + 0.00793966 Riboflavin + 0.0104093 dGTP + 0.00793966 Mg + 0.00793966 Spermidine + 0.270429 L-Isoleucine + 0.00793966 5-Methyltetrahydrofolate + 0.0104093 dCTP + 0.0164672 TTP + 0.00793966 Siroheme + 0.00180606 Bactoprenyl diphosphate + 0.00793966 Fe2+ + 0.00793966 fe3 + 0.00180606 tcam + 0.00793966 ACP + 0.00793966 2-Demethylmenaquinone 8 + 0.00793966 Menaquinone 8 + 0.00858713 phosphatidylethanolamine dioctadecanoyl + 0.00858713 Phosphatidylglycerol dioctadecanoyl + 0.00793966 Ubiquinone-8 + 0.00180606 Peptidoglycan polymer (n subunits) + 0.00180606 glycerol teichoic acid (n=45), linked, unsubstituted + 0.00180606 glycerol teichoic acid (n=45), linked, D-ala substituted + 0.00180606 glycerol teichoic acid (n=45), linked, glucose substituted + 0.00858713 Diisoheptadecanoylphosphatidylethanolamine + 0.00858713 Dianteisoheptadecanoylphosphatidylethanolamine + 0.00858713 Diisoheptadecanoylphosphatidylglycerol + 0.00858713 Dianteisoheptadecanoylphosphatidylglycerol + 0.00180606 Stearoyllipoteichoic acid (n=24), linked, unsubstituted + 0.00180606 Isoheptadecanoyllipoteichoic acid (n=24), linked, unsubstituted + 0.00180606 Anteisoheptadecanoyllipoteichoic acid (n=24), linked, unsubstituted + 0.00180606 Stearoyllipoteichoic acid (n=24), linked, glucose substituted + 0.00180606 Isoheptadecanoyllipoteichoic acid (n=24), linked, glucose substituted + 0.00180606 Anteisoheptadecanoyllipoteichoic acid (n=24), linked, glucose substituted + 0.00180606 Stearoyllipoteichoic acid (n=24), linked, N-acetyl-D-glucosamine + 0.00180606 Isoheptadecanoyllipoteichoic acid (n=24), linked, N-acetyl-D-glucosamine + 0.00180606 Anteisoheptadecanoyllipoteichoic acid (n=24), linked, N-acetyl-D-glucosamine + 0.00180606 Stearoyllipoteichoic acid (n=24), linked, D-alanine substituted + 0.00180606 Isoheptadecanoyllipoteichoic acid (n=24), linked, D-alanine substituted + 0.00180606 Anteisoheptadecanoyllipoteichoic acid (n=24), linked, D-alanine substituted + 0.00858713 Stearoylcardiolipin (B. subtilis) + 0.00858713 Isoheptadecanoylcardiolipin (B. subtilis) + 0.00858713 Anteisoheptadecanoylcardiolipin (B. subtilis) + Protein biosynthesis + DNA replication + RNA transcription -> 45.354 H2O + 41.257 ADP + 41.2491 Phosphate + 0.184899 PPi + 0.00793966 Dimethylbenzimidazole + 0.00793966 Cobinamide + Biomass + 0.00793966 apo-ACP + 0.00722423 Peptidoglycan polymer (n-1 subunits) | cytosol | - | - | -
rxn10199_c: Peptidoglycan subunit synthesis | Undecaprenyl-diphospho-N-acetylmuramoyl--N-acetylglucosamine-L-ala-D-glu-meso-2-6-diaminopimeloyl-D-ala-D-ala + Peptidoglycan polymer (n-1 subunits) <-> Bactoprenyl diphosphate + Peptidoglycan polymer (n subunits) | cytosol | - | 1598_._321_._peg_._1856 or 1598_._321_._peg_._772 | -
rxn10194_c: Teichoic acid (unsubstituted) export | Prenol-45n teichoic acid + Peptidoglycan polymer (n-1 subunits) -> H+ + Undecaprenylphosphate + glycerol teichoic acid (n=45), linked, unsubstituted | cytosol | 3.6.3.40 | - | -
rxn10195_c: Teichoic acid (glucose substituted) export | Prenol-45n teichoic acid-glucose substituted + Peptidoglycan polymer (n-1 subunits) -> H+ + Undecaprenylphosphate + glycerol teichoic acid (n=45), linked, glucose substituted | cytosol | 3.6.3.40 | - | -
rxn10196_c: Teichoic acid (D-alanine substituted) export | Prenol-45n teichoic acid-alanine substituted + Peptidoglycan polymer (n-1 subunits) -> H+ + Undecaprenylphosphate + glycerol teichoic acid (n=45), linked, D-ala substituted | cytosol | 3.6.3.40 | - | -
rxn12637_c: aminopeptidase | H2O + gly-asp-L <-> Glycine + L-Aspartate | cytosol | 3.4.13.18 | 1598_._321_._peg_._1792 or 1598_._321_._peg_._1096 | -
rxn12846_c: Gly-Phe aminopeptidase | H2O + Gly-Phe <-> Glycine + L-Phenylalanine | cytosol | 3.4.11.2 | 1598_._321_._peg_._1792 or 1598_._321_._peg_._1096 | -
rxn12641_c: aminopeptidase | H2O + L-alanylglycine <-> Glycine + L-Alanine | cytosol | 3.4.13.18 | 1598_._321_._peg_._1792 or 1598_._321_._peg_._1096 | -
rxn12847_c: Gly-Try aminopeptidase | H2O + Gly-Tyr <-> Glycine + L-Tyrosine | cytosol | 3.4.11.2 | 1598_._321_._peg_._1792 or 1598_._321_._peg_._1096 | -
rxn12646_c: aminopeptidase | H2O + Gly-Gln <-> Glycine + L-Glutamine | cytosol | 3.4.13.18 | 1598_._321_._peg_._1792 or 1598_._321_._peg_._1096 | -
rxn12844_c: Gly-Cys aminopeptidase | H2O + Gly-Cys <-> Glycine + L-Cysteine | cytosol | 3.4.11.2 | 1598_._321_._peg_._1792 or 1598_._321_._peg_._1096 | -
rxn12634_c: methionyl aminopeptidase | H2O + gly-glu-L <-> L-Glutamate + Glycine | cytosol | - | 1598_._321_._peg_._1792 or 1598_._321_._peg_._1096 | -
rxn01210_c: 10-Formyltetrahydrofolate:L-glutamate ligase (ADP-forming) | ATP + L-Glutamate + 10-Formyltetrahydrofolate -> ADP + Phosphate + H+ + 10-Formyl-THF-L-glutamate | cytosol | 6.3.2.12, 6.3.2.17 | (1598_._321_._peg_._2126 or 1598_._321_._peg_._763) and (1598_._321_._peg_._2126 or 1598_._321_._peg_._763) | -
rxn12640_c: methionyl aminopeptidase | H2O + ala-L-glu-L <-> L-Glutamate + L-Alanine | cytosol | - | 1598_._321_._peg_._1792 or 1598_._321_._peg_._1096 | -
rxn02339_c: 4-Hydroxy-L-glutamate:2-oxoglutarate aminotransferase | 2-Oxoglutarate + 4-Hydroxy-L-glutamate <-> L-Glutamate + 4-Hydroxy-2-oxoglutarate | cytosol | 2.6.1.23 | 1598_._321_._peg_._1793 | -
rxn00181_c: ATP:L-glutamate 1-phosphotransferase | ATP + L-Glutamate + H+ <-> ADP + L-Glutamyl 1-phosphate | cytosol | 2.7.2.13 | 1598_._321_._peg_._967 | -
rxn12644_c: methionyl aminopeptidase | H2O + ala-L-Thr-L <-> L-Alanine + L-Threonine | cytosol | - | 1598_._321_._peg_._1792 or 1598_._321_._peg_._1096 | -
rxn12639_c: aminopeptidase | H2O + Ala-Gln <-> L-Alanine + L-Glutamine | cytosol | 3.4.13.18 | 1598_._321_._peg_._1792 or 1598_._321_._peg_._1096 | -
rxn12633_c: aminopeptidase | H2O + ala-L-asp-L <-> L-Alanine + L-Aspartate | cytosol | 3.4.13.18 | 1598_._321_._peg_._1792 or 1598_._321_._peg_._1096 | -
rxn12642_c: aminopeptidase | H2O + Ala-His <-> L-Alanine + L-Histidine | cytosol | 3.4.13.18 | 1598_._321_._peg_._1792 or 1598_._321_._peg_._1096 | -
rxn12636_c: methionyl aminopeptidase | H2O + H+ + met-L-ala-L <-> L-Alanine + L-Methionine | cytosol | - | 1598_._321_._peg_._1792 or 1598_._321_._peg_._1096 | -
rxn12635_c: aminopeptidase | H2O + Gly-Met <-> Glycine + L-Methionine | cytosol | 3.4.13.18 | 1598_._321_._peg_._1792 or 1598_._321_._peg_._1096 | -
rxn12845_c: Gly-Leu aminopeptidase | H2O + Gly-Leu <-> Glycine + L-Leucine | cytosol | 3.4.11.2 | 1598_._321_._peg_._1792 or 1598_._321_._peg_._1096 | -
rxn03094_c: Glycodeoxycholate amidohydrolase | H2O + Glycodeoxycholate <-> Glycine + Deoxycholate | cytosol | 3.5.1.24 | 1598_._321_._peg_._1130 or 1598_._321_._peg_._751 | -
rxn12645_c: methionyl aminopeptidase | H2O + gly-asn-L <-> Glycine + L-Asparagine | cytosol | - | 1598_._321_._peg_._1792 or 1598_._321_._peg_._1096 | -
rxn03095_c: Taurodeoxycholate amidohydrolase | H2O + Taurodeoxycholate <-> Taurine + Deoxycholate | cytosol | 3.5.1.24 | 1598_._321_._peg_._1130 or 1598_._321_._peg_._751 | -
rxn09310_c: thiazole phosphate synthesis | ATP + L-Tyrosine + L-Cysteine + 1-deoxy-D-xylulose5-phosphate -> H2O + CO2 + PPi + AMP + L-Alanine + 2 H+ + 4-Methyl-5--2-phosphoethyl-thiazole + 4-Hydroxy-benzylalcohol | cytosol | - | 1598_._321_._peg_._1518 | -
rxn03046_c: ATP:guanidinoethyyl-methyl-phosphate phosphotransferase | ATP + Guanidinoethyl methyl phosphate <-> ADP + H+ + N'-Phosphoguanidinoethyl methyl phosphate | cytosol | 2.7.3.7 | 1598_._321_._peg_._1649 | -
rxn02898_c: O-Succinylbenzoyl-CoA 1,4-dihydroxy-2-naphthoate-lyase | Succinylbenzoyl-CoA -> CoA + 1-4-Dihydroxy-2-naphthoate | cytosol | 4.1.3.36 | 1598_._321_._peg_._1820 | -
rxn00771_c: ATP:D-ribose-5-phosphate 1-phosphotransferase | ATP + H+ + ribose-5-phosphate <-> ADP + Ribose 1,5-bisphosphate | cytosol | 2.7.1.18 | 1598_._321_._peg_._227 | -
rxn10304_c: isopentadecanoyl-lipoteichoic acid synthesis (n=24), linked, glucose substituted | 24 UDP-glucose + Isopentadecanoyllipoteichoic acid (n=24), linked, unsubstituted <-> 24 UDP + Isopentadecanoyllipoteichoic acid (n=24), linked, glucose substituted | cytosol | 2.4.1.52 | 1598_._321_._peg_._188 or 1598_._321_._peg_._189 | -
rxn03463_c: rxn03463 | CMP-N-acetylneuraminate + GT1a <-> CMP + H+ + GQ1 | cytosol | 2.4.99.8 | 1598_._321_._peg_._1089 | -
rxn00816_c: Lactose galactohydrolase | H2O + LACT <-> D-Glucose + Galactose | cytosol | 3.2.1.108, 3.2.1.23 | 1598_._321_._peg_._1730 or 1598_._321_._peg_._1687 or 1598_._321_._peg_._1731 or 1598_._321_._peg_._1687 | -
rxn08934_c: Maltodextrin glucosidase (maltopentaose) | H2O + Maltopentaose <-> D-Glucose + Maltotetraose | cytosol | - | 1598_._321_._peg_._191 | -
rxn08935_c: Maltodextrin glucosidase (maltohexaose) | H2O + Maltohexaose <-> D-Glucose + Maltopentaose | cytosol | - | 1598_._321_._peg_._191 | -
rxn08933_c: Maltodextrin glucosidase (maltotetraose) | H2O + Maltotetraose <-> D-Glucose + Amylotriose | cytosol | - | 1598_._321_._peg_._191 | -
rxn00223_c: D-glucose aldose-ketose-isomerase | D-Glucose <-> D-Fructose | cytosol | 5.3.1.5 | 1598_._321_._peg_._2137 or 1598_._321_._peg_._2147 | -
rxn00547_c: ATP:D-fructose 6-phosphotransferase | ATP + D-Fructose <-> ADP + H+ + D-fructose-6-phosphate | cytosol | 2.7.1.1, 2.7.1.4 | 1598_._321_._peg_._1844 | -
rxn00557_c: ITP:D-fructose-6-phosphate 1-phosphotransferase | ITP + D-fructose-6-phosphate <-> H+ + IDP + D-fructose-1,6-bisphosphate | cytosol | 2.7.1.11 | 1598_._321_._peg_._376 or 1598_._321_._peg_._752 | -
rxn00556_c: UTP:D-fructose-6-phosphate 1-phosphotransferase | UTP + D-fructose-6-phosphate <-> UDP + H+ + D-fructose-1,6-bisphosphate | cytosol | 2.7.1.11 | 1598_._321_._peg_._376 or 1598_._321_._peg_._752 | -
rxn04043_c: ADP:D-fructose-6-phosphate 1-phosphotransferase | ADP + D-fructose-6-phosphate <-> AMP + 2 H+ + D-fructose-1,6-bisphosphate | cytosol | 2.7.1.146 | 1598_._321_._peg_._755 or 1598_._321_._peg_._984 | -
rxn00554_c: CTP:D-fructose-6-phosphate 1-phosphotransferase | CTP + D-fructose-6-phosphate <-> H+ + CDP + D-fructose-1,6-bisphosphate | cytosol | 2.7.1.11 | 1598_._321_._peg_._376 or 1598_._321_._peg_._752 | -
rxn00559_c: D-mannose-6-phosphate aldose-ketose-isomerase | D-mannose-6-phosphate <-> D-fructose-6-phosphate | cytosol | 5.3.1.8 | 1598_._321_._peg_._1981 | -
rxn00558_c: D-glucose-6-phosphate aldose-ketose-isomerase | D-glucose-6-phosphate <-> D-fructose-6-phosphate | cytosol | 5.3.1.9 | 1598_._321_._peg_._2147 | -
rxn08936_c: Maltodextrin glucosidase (maltoheptaose) | H2O + Maltoheptaose <-> D-Glucose + Maltohexaose | cytosol | - | 1598_._321_._peg_._191 | -
rxn03462_c: Gal-beta1->3GalNAc-beta1->4Gal-beta1->4Glc-beta1->1'Cer galactohydrolase | H2O + GA1 <-> Galactose + GA2 | cytosol | 3.2.1.23 | 1598_._321_._peg_._1687 | -
rxn05814_c: ATP:nucleoside-phosphate phosphotransferase | ATP + Nucleoside phosphate <-> ADP + NDP | cytosol | 2.7.4.4 | 1598_._321_._peg_._1084 or 1598_._321_._peg_._1427 | -
rxn10317_c: myristoyl-lipoteichoic acid synthesis (n=24), unlinked, D-alanine substituted | 24 ATP + 24 D-Alanine + Myristoyllipoteichoic acid (n=24), linked, unsubstituted -> 24 PPi + 24 AMP + 50 H+ + Myristoyllipoteichoic acid (n=24), linked, D-alanine substituted | cytosol | - | 1598_._321_._peg_._1042 | -
rxn00953_c: L-Serine hydro-lyase (adding homocysteine) | L-Serine + Homocysteine <-> H2O + Cystathionine | cytosol | 4.2.1.22 | 1598_._321_._peg_._1558 or 1598_._321_._peg_._1558 | -
rxn11944_c: Methyltransferase | S-Adenosyl-L-methionine + Tetrahydropteroyltri-L-glutamate -> S-Adenosyl-homocysteine + H+ + 5-Methyltetrahydropteroyltri-L-glutamate | cytosol | 2.1.1.- | 1598_._321_._peg_._1455 | -
rxn06372_c: S-Adenosyl-L-methionine:unsaturated-phospholipid methyltransferase (methenylating) | S-Adenosyl-L-methionine + Phospholipid olefinic fatty acid <-> S-Adenosyl-homocysteine + H+ + Phospholipid methylene fatty acid | cytosol | 2.1.1.16 | 1598_._321_._peg_._1682 | -
rxn08296_c: diacylglycerol kinase (n-C14:1) | ATP + 1,2-Diacyl-sn-glycerol ditetradec-7-enoyl <-> ADP + 1,2-ditetradec-7-enoyl-sn-glycerol 3-phosphate | cytosol | 2.7.1.107 | 1598_._321_._peg_._2277 | -
rxn08308_c: CDP-diacylglycerol synthetase (n-C14:1) | CTP + 1,2-ditetradec-7-enoyl-sn-glycerol 3-phosphate <-> PPi + H+ + CDP-1,2-ditetradec-7-enoylglycerol | cytosol | 2.7.7.41 | 1598_._321_._peg_._529 | -
rxn09110_c: Phosphatidylglycerol synthase (n-C14:1) | Glycerol-3-phosphate + CDP-1,2-ditetradec-7-enoylglycerol <-> CMP + Phosphatidylglycerophosphate ditetradec-7-enoyl | cytosol | 2.7.8.5 | 1598_._321_._peg_._2115 | -
rxn10254_c: anteisoheptadecanoyl-Diacylglycerol kinase | ATP + 1,2-Dianteisoheptadecanoyl-sn-glycerol <-> ADP + 1,2-dianteisoheptadecanoyl-sn-glycerol 3-phosphate | cytosol | 2.7.1.107 | 1598_._321_._peg_._2277 | -
rxn10221_c: anteisoheptadecanoyl-phosphatidate cytidylyltransferase | CTP + 1,2-dianteisoheptadecanoyl-sn-glycerol 3-phosphate <-> PPi + H+ + CDP-1,2-dianteisoheptadecanoylglycerol | cytosol | 2.7.7.41 | 1598_._321_._peg_._529 | -
rxn10260_c: anteisoheptadecanoyl-CDPdiacylglycerol:sn-glycerol-3-phosphate 3-phosphatidyltransferase | Glycerol-3-phosphate + CDP-1,2-dianteisoheptadecanoylglycerol <-> CMP + Dianteisoheptadecanoylphosphatidylglycerophosphate | cytosol | 2.7.8.5 | 1598_._321_._peg_._2115 | -
rxn10266_c: anteisoheptadecanoyl-Phosphatidylglycerophosphate phosphohydrolase | H2O + Dianteisoheptadecanoylphosphatidylglycerophosphate -> Phosphate + H+ + Dianteisoheptadecanoylphosphatidylglycerol | cytosol | 3.1.3.27 | - | -
rxn10338_c: anteisoheptadecanoyl-cardiolipin synthase | 2 Dianteisoheptadecanoylphosphatidylglycerol -> Glycerol + Anteisoheptadecanoylcardiolipin (B. subtilis) | cytosol | - | - | -
rxn08669_c: Glycerophosphodiester phosphodiesterase (Glycerophosphoglycerol) | H2O + Glycerophosphoglycerol <-> H+ + Glycerol-3-phosphate + Glycerol | cytosol | 3.1.4.46 | 1598_._321_._peg_._176 | -
rxn10262_c: isopentadecanoyl-CDPdiacylglycerol:sn-glycerol-3-phosphate 3-phosphatidyltransferase | Glycerol-3-phosphate + CDP-1,2-diisopentadecanoylglycerol <-> CMP + Diisopentadecanoylphosphatidylglycerophosphate | cytosol | 2.7.8.5 | 1598_._321_._peg_._2115 | -
rxn10263_c: anteisopentadecanoyl-CDPdiacylglycerol:sn-glycerol-3-phosphate 3-phosphatidyltransferase | Glycerol-3-phosphate + CDP-1,2-dianteisopentadecanoylglycerol <-> CMP + Dianteisopentadecanoylphosphatidylglycerophosphate | cytosol | 2.7.8.5 | 1598_._321_._peg_._2115 | -
rxn09111_c: Phosphatidylglycerol synthase (n-C16:0) | Glycerol-3-phosphate + CDP-1,2-dihexadecanoylglycerol <-> CMP + Phosphatidylglycerophosphate dihexadecanoyl | cytosol | 2.7.8.5 | 1598_._321_._peg_._2115 | -
rxn09114_c: Phosphatidylglycerol synthase (n-C18:1) | Glycerol-3-phosphate + CDP-1,2-dioctadec-11-enoylglycerol <-> CMP + Phosphatidylglycerophosphate dioctadec-11-enoyl | cytosol | 2.7.8.5 | 1598_._321_._peg_._2115 | -
rxn10264_c: isohexadecanoyl-CDPdiacylglycerol:sn-glycerol-3-phosphate 3-phosphatidyltransferase | Glycerol-3-phosphate + CDP-1,2-diisohexadecanoylglycerol <-> CMP + Diisohexadecanoylphosphatidylglycerophosphate | cytosol | 2.7.8.5 | 1598_._321_._peg_._2115 | -
rxn09113_c: Phosphatidylglycerol synthase (n-C18:0) | Glycerol-3-phosphate + CDP-1,2-dioctadecanoylglycerol <-> CMP + Phosphatidylglycerophosphate dioctadecanoyl | cytosol | 2.7.8.5 | 1598_._321_._peg_._2115 | -
rxn09109_c: Phosphatidylglycerol synthase (n-C14:0) | Glycerol-3-phosphate + CDP-1,2-ditetradecanoylglycerol <-> CMP + Phosphatidylglycerophosphate ditetradecanoyl | cytosol | 2.7.8.5 | 1598_._321_._peg_._2115 | -
rxn10259_c: isoheptadecanoyl-CDPdiacylglycerol:sn-glycerol-3-phosphate 3-phosphatidyltransferase | Glycerol-3-phosphate + CDP-1,2-diisoheptadecanoylglycerol <-> CMP + Diisoheptadecanoylphosphatidylglycerophosphate | cytosol | 2.7.8.5 | 1598_._321_._peg_._2115 | -
rxn10265_c: isoheptadecanoyl-Phosphatidylglycerophosphate phosphohydrolase | H2O + Diisoheptadecanoylphosphatidylglycerophosphate -> Phosphate + H+ + Diisoheptadecanoylphosphatidylglycerol | cytosol | 3.1.3.27 | - | -
rxn10337_c: isoheptadecanoyl-cardiolipin synthase | 2 Diisoheptadecanoylphosphatidylglycerol -> Glycerol + Isoheptadecanoylcardiolipin (B. subtilis) | cytosol | - | - | -
rxn10261_c: isotetradecanoyl-CDPdiacylglycerol:sn-glycerol-3-phosphate 3-phosphatidyltransferase | Glycerol-3-phosphate + CDP-1,2-diisotetradecanoylglycerol <-> CMP + Diisotetradecanoylphosphatidylglycerophosphate | cytosol | 2.7.8.5 | 1598_._321_._peg_._2115 | -
rxn09108_c: Phosphatidylglycerol synthase (n-C12:0) | Glycerol-3-phosphate + CDP-1,2-didodecanoylglycerol <-> CMP + Phosphatidylglycerophosphate didodecanoyl | cytosol | 2.7.8.5 | 1598_._321_._peg_._2115 | -
rxn09112_c: Phosphatidylglycerol synthase (n-C16:1) | Glycerol-3-phosphate + CDP-1,2-dihexadec-9-enoylglycerol <-> CMP + Phosphatidylglycerophosphate dihexadec-9-enoyl | cytosol | 2.7.8.5 | 1598_._321_._peg_._2115 | -
rxn08822_c: Lysophospholipase L2 (2-acylglycerophosphotidate, n-C18:0) | 2 H+ + Glycerol-3-phosphate + ocdca -> H2O + 2-octadecanoyl-sn-glycerol 3-phosphate | cytosol | 3.1.1.5 | - | -
rxn09128_c: Phospholipase A1 (phosphatidate, n-C18:0) (periplasm) | H+ + ocdca + 2-octadecanoyl-sn-glycerol 3-phosphate -> H2O + 1,2-dioctadecanoyl-sn-glycerol 3-phosphate | cytosol | 3.1.1.32 | - | -
rxn08311_c: CDP-diacylglycerol synthetase (n-C18:0) | CTP + 1,2-dioctadecanoyl-sn-glycerol 3-phosphate <-> PPi + H+ + CDP-1,2-dioctadecanoylglycerol | cytosol | 2.7.7.41 | 1598_._321_._peg_._529 | -
rxn08299_c: diacylglycerol kinase (n-C18:0) | ATP + 1,2-Diacyl-sn-glycerol dioctadecanoyl <-> ADP + 1,2-dioctadecanoyl-sn-glycerol 3-phosphate | cytosol | 2.7.1.107 | 1598_._321_._peg_._2277 | -
rxn10206_c: anteisoheptadecanoyl-glycerol-3-phosphate O-acyltransferase | Glycerol-3-phosphate + fa12coa -> CoA + 1-anteisoheptadecanoyl-sn-glycerol 3-phosphate | cytosol | 2.3.1.15 | - | -
rxn10215_c: anteisoheptadecanoyl-1-acylglycerol-3-phosphate O-acyltransferase | fa12coa + 1-anteisoheptadecanoyl-sn-glycerol 3-phosphate -> CoA + H+ + 1,2-dianteisoheptadecanoyl-sn-glycerol 3-phosphate | cytosol | 2.3.1.51 | - | -
rxn10205_c: isoheptadecanoyl-glycerol-3-phosphate O-acyltransferase | Glycerol-3-phosphate + fa11coa -> CoA + 1-isoheptadecanoyl-sn-glycerol 3-phosphate | cytosol | 2.3.1.15 | - | -
rxn10214_c: isoheptadecanoyl-1-acylglycerol-3-phosphate O-acyltransferase | fa11coa + 1-isoheptadecanoyl-sn-glycerol 3-phosphate -> CoA + H+ + 1,2-diisoheptadecanoyl-sn-glycerol 3-phosphate | cytosol | 2.3.1.51 | - | -
rxn10253_c: isoheptadecanoyl-Diacylglycerol kinase | ATP + 1,2-Diisoheptadecanoyl-sn-glycerol <-> ADP + 1,2-diisoheptadecanoyl-sn-glycerol 3-phosphate | cytosol | 2.7.1.107 | 1598_._321_._peg_._2277 | -
rxn10220_c: isoheptadecanoyl-phosphatidate cytidylyltransferase | CTP + 1,2-diisoheptadecanoyl-sn-glycerol 3-phosphate <-> PPi + H+ + CDP-1,2-diisoheptadecanoylglycerol | cytosol | 2.7.7.41 | 1598_._321_._peg_._529 | -
rxn10226_c: isoheptadecanoyl-CDPdiacylglycerol-serine O-phosphatidyltransferase | L-Serine + CDP-1,2-diisoheptadecanoylglycerol -> CMP + 2 H+ + Diisoheptadecanoylphosphatidylserine | cytosol | 2.7.8.8 | - | -
rxn10232_c: isoheptadecanoyl-phosphatidylserine decarboxylase | 2 H+ + Diisoheptadecanoylphosphatidylserine -> CO2 + Diisoheptadecanoylphosphatidylethanolamine | cytosol | 4.1.1.65 | - | -
rxn10227_c: anteisoheptadecanoyl-CDPdiacylglycerol-serine O-phosphatidyltransferase | L-Serine + CDP-1,2-dianteisoheptadecanoylglycerol -> CMP + 2 H+ + Dianteisoheptadecanoylphosphatidylserine | cytosol | 2.7.8.8 | - | -
rxn10233_c: anteisoheptadecanoyl-phosphatidylserine decarboxylase | 2 H+ + Dianteisoheptadecanoylphosphatidylserine -> CO2 + Dianteisoheptadecanoylphosphatidylethanolamine | cytosol | 4.1.1.65 | - | -
rxn05733_c: O3-acetyl-L-serine:thiosulfate 2-amino-2-carboxyethyltransferase (reducing, L-cysteine-forming) | H2S2O3 + O-Acetyl-L-serine + trdrd -> Acetate + H+ + Sulfite + L-Cysteine + trdox | cytosol | 2.5.1.47, 2.5.1.49 | 1598_._321_._peg_._639 | -
rxn00265_c: citrate oxaloacetate-lyase (forming acetate from the pro-S carboxymethyl group of citrate) | Citrate <-> Acetate + Oxaloacetate | cytosol | 4.1.3.6 | 1598_._321_._peg_._410 or 1598_._321_._peg_._409 or 1598_._321_._peg_._411 | -
rxn08976_c: quinone reductase | NADH + H+ + 2-Demethylmenaquinone 8 -> NAD + 2-Demethylmenaquinol 8 | cytosol | 1.6.5.2, 1.6.5.3 | 1598_._321_._peg_._2127 | -
rxn03185_c: rxn03185 | CMP-N-acetylneuraminate + GD1a <-> CMP + H+ + GT1b | cytosol | 2.4.99.8 | 1598_._321_._peg_._1089 | -
rxn02687_c: rxn02687 | NAD + (R)-Mandelate <-> NADH + H+ + Benzoylformate | cytosol | 1.1.1.379, 1.2.1.- | 1598_._321_._peg_._1202 | -
rxn03509_c: 2-Aryl-2-methylmalonate carboxy-lyase | H+ + 2-Aryl-2-methylmalonate <-> CO2 + 2-Arylpropionate | cytosol | 4.1.1.76 | 1598_._321_._peg_._2069 | -
rxn02703_c: ATP:sedoheptulose 1-phosphotransferase | ATP + Volemulose <-> ADP + Sedoheptulose 1-phosphate | cytosol | 2.7.1.3 | 1598_._321_._peg_._1445 | -
rxn08521_c: reduced-riboflavin:NAD+ oxidoreductase | NADH + 2 H+ + Riboflavin <-> NAD + Reduced riboflavin | cytosol | 1.5.1.30, 1.5.1.41 | 1598_._321_._peg_._1092 or 1598_._321_._peg_._1457 or 1598_._321_._peg_._1458 | -
rxn02113_c: 2-Acetolactate carboxy-lyase | H+ + ALCTT -> CO2 + ACTN | cytosol | 4.1.1.5 | 1598_._321_._peg_._917 | -
rxn10060_c: NAD kinase (dTTP) | NAD + TTP <-> NADP + H+ + dTDP | cytosol | 2.7.1.23 | 1598_._321_._peg_._274 | -
rxn12638_c: methionyl aminopeptidase | H2O + gly-pro-L -> Glycine + L-Proline | cytosol | - | 1598_._321_._peg_._1792 or 1598_._321_._peg_._1096 | -
rxn08792_c: lactate oxidation | L-Lactate + Ubiquinone-8 -> Pyruvate + Ubiquinol-8 | cytosol | 1.1.2.3 | 1598_._321_._peg_._126 or 1598_._321_._peg_._1630 or 1598_._321_._peg_._1783 or 1598_._321_._peg_._1843 or 1598_._321_._peg_._416 or 1598_._321_._peg_._509 or 1598_._321_._peg_._768 | -
rxn02185_c: 2-Acetolactate pyruvate-lyase (carboxylating) | TPP + ALCTT <-> Pyruvate + 2-Hydroxyethyl-ThPP | cytosol | 2.2.1.6 | 1598_._321_._peg_._916 | -
rxn10256_c: isopentadecanoyl-Diacylglycerol kinase | ATP + 1,2-Diisopentadecanoyl-sn-glycerol <-> ADP + 1,2-diisopentadecanoyl-sn-glycerol 3-phosphate | cytosol | 2.7.1.107 | 1598_._321_._peg_._2277 | -
rxn10223_c: isopentadecanoyl-phosphatidate cytidylyltransferase | CTP + 1,2-diisopentadecanoyl-sn-glycerol 3-phosphate <-> PPi + H+ + CDP-1,2-diisopentadecanoylglycerol | cytosol | 2.7.7.41 | 1598_._321_._peg_._529 | -
rxn03848_c: Biuret amidohydrolase | H2O + H+ + Biuret <-> CO2 + NH3 + Urea | cytosol | 3.5.1.84 | 1598_._321_._peg_._1193 or 1598_._321_._peg_._844 | -
rxn08300_c: diacylglycerol kinase (n-C18:1) | ATP + 1,2-Diacyl-sn-glycerol dioctadec-11-enoyl <-> ADP + 1,2-dioctadec-11-enoyl-sn-glycerol 3-phosphate | cytosol | 2.7.1.107 | 1598_._321_._peg_._2277 | -
rxn08312_c: CDP-diacylglycerol synthetase (n-C18:1) | CTP + 1,2-dioctadec-11-enoyl-sn-glycerol 3-phosphate <-> PPi + H+ + CDP-1,2-dioctadec-11-enoylglycerol | cytosol | 2.7.7.41 | 1598_._321_._peg_._529 | -
rxn08297_c: diacylglycerol kinase (n-C16:0) | ATP + 1,2-Diacyl-sn-glycerol dihexadecanoyl <-> ADP + 1,2-dihexadecanoyl-sn-glycerol 3-phosphate | cytosol | 2.7.1.107 | 1598_._321_._peg_._2277 | -
rxn08309_c: CDP-diacylglycerol synthetase (n-C16:0) | CTP + 1,2-dihexadecanoyl-sn-glycerol 3-phosphate <-> PPi + H+ + CDP-1,2-dihexadecanoylglycerol | cytosol | 2.7.7.41 | 1598_._321_._peg_._529 | -
rxn10322_c: isopentadecanoyl-lipoteichoic acid synthesis (n=24), unlinked, D-alanine substituted | 24 ATP + 24 D-Alanine + Isopentadecanoyllipoteichoic acid (n=24), linked, unsubstituted -> 24 PPi + 24 AMP + 48 H+ + Isopentadecanoyllipoteichoic acid (n=24), linked, D-alanine substituted | cytosol | - | 1598_._321_._peg_._1042 | -
rxn05450_c: 14-methyl-trans-pentadec-2-enoyl-ACP:NAD+ oxidoreductase (A-specific) | NADH + H+ + 14-methyl-trans-pentadec-2-enoyl-ACP -> NAD + 14-methyl-pentadecanoyl-ACP | cytosol | 1.3.1.0 | 1598_._321_._peg_._321 or 1598_._321_._peg_._322 | -
rxn03406_c: Undecaprenyl-diphospho-N-acetylmuramoyl-(N-acetylglucosamine)- | ATP + NH3 + Undecaprenyl-diphospho-N-acetylmuramoyl-(N-acetylglucosamine)-L-alanyl-D-glutamyl-L-lysyl-D-alanyl-D-alanine -> ADP + Phosphate + H+ + Undecaprenyl-diphospho-N-acetylmuramoyl-(N-acetylglucosamine)-L-alanyl-D-glutaminyl-L-lysyl-D-alanyl-D-alanine | cytosol | 6.3.1.2 | 1598_._321_._peg_._866 | -
rxn05448_c: 10-methyl-trans-undec-2-enoyl-ACP:NAD+ oxidoreductase (A-specific) | NADH + H+ + 10-methyl-trans-undec-2-enoyl-ACP -> NAD + 10-methyl-undecanoyl-ACP | cytosol | 1.3.1.0 | 1598_._321_._peg_._321 or 1598_._321_._peg_._322 | -
rxn05425_c: 10-methyl-undecanoyl-ACP:malonyl-[acyl-carrier-protein] C-acyltransferase (decarboxylating) | Malonyl-acyl-carrierprotein- + 10-methyl-undecanoyl-ACP -> CO2 + ACP + 12-methyl-3-oxo-tridecanoyl-ACP | cytosol | 2.3.1.0 | 1598_._321_._peg_._308 or 1598_._321_._peg_._309 or 1598_._321_._peg_._310 | -
rxn10954_c: Fatty acid biosynthesis (n-C18:0) | 8 H2O + 16 NADP + 7 CO2 + 7 ACP + Octadecanoyl-ACP -> 16 NADPH + 15 H+ + Acetoacetyl-ACP + 7 Malonyl-acyl-carrierprotein- | cytosol | - | - | -
rxn05392_c: 7-methyl-octanoyl-ACP:malonyl-[acyl-carrier-protein] C-acyltransferase (decarboxylating) | Malonyl-acyl-carrierprotein- + 7-methyl-octanoyl-ACP -> CO2 + ACP + 9-methyl-3-oxo-decanoyl-ACP | cytosol | 2.3.1.0 | 1598_._321_._peg_._308 or 1598_._321_._peg_._309 or 1598_._321_._peg_._310 | -
rxn05358_c: 2-methylbutanoyl-CoA:[acyl-carrier-protein] transferase | 2-Methylbutyryl-CoA + ACP -> CoA + H+ + 2-methylbutyryl-ACP | cytosol | 2.3.1.0 | - | -
rxn05359_c: 4-methyl-3-oxo-hexanoyl-ACP:malonyl-[acyl-carrier-protein] C-acyltransferase (decarboxylating) | Malonyl-acyl-carrierprotein- + 2-methylbutyryl-ACP -> CO2 + ACP + 4-methyl-3-oxo-hexanoyl-ACP | cytosol | 2.3.1.0 | 1598_._321_._peg_._308 or 1598_._321_._peg_._309 or 1598_._321_._peg_._310 | -
rxn05383_c: 3-methylbutanoyl-CoA:[acyl-carrier-protein] transferase | Isovaleryl-CoA + ACP -> CoA + H+ + isovaleryl-ACP | cytosol | 2.3.1.0 | - | -
rxn05384_c: 3-methylbutanoyl-ACP:malonyl-[acyl-carrier-protein] C-acyltransferase (decarboxylating) | Malonyl-acyl-carrierprotein- + isovaleryl-ACP -> CO2 + ACP + 5-methyl-3-oxo-hexanoyl-ACP | cytosol | 2.3.1.0 | 1598_._321_._peg_._308 or 1598_._321_._peg_._309 or 1598_._321_._peg_._310 | -
rxn05385_c: 5-methyl-3-oxo-hexanoyl-ACP:NADP+ oxidoreductase | NADPH + H+ + 5-methyl-3-oxo-hexanoyl-ACP -> NADP + 5-methyl-3-hydroxy-hexanoyl-ACP | cytosol | 1.1.1.0 | - | -
rxn05386_c: 5-methyl-3-hydroxy-hexanoyl-ACP hydro-lyase | 5-methyl-3-hydroxy-hexanoyl-ACP -> H2O + 5-methyl-trans-hex-2-enoyl-ACP | cytosol | 4.2.1.0 | - | -
rxn05439_c: 5-methyl-trans-hex-2-enoyl-ACP:NAD+ oxidoreductase (A-specific) | NADH + H+ + 5-methyl-trans-hex-2-enoyl-ACP -> NAD + 5-methyl-hexanoyl-ACP | cytosol | 1.3.1.0 | 1598_._321_._peg_._321 or 1598_._321_._peg_._322 | -
rxn05388_c: 5-methyl-hexanoyl-ACP:malonyl-[acyl-carrier-protein] C-acyltransferase (decarboxylating) | Malonyl-acyl-carrierprotein- + 5-methyl-hexanoyl-ACP -> CO2 + ACP + 7-methyl-3-oxo-octanoyl-ACP | cytosol | 2.3.1.0 | 1598_._321_._peg_._308 or 1598_._321_._peg_._309 or 1598_._321_._peg_._310 | -
rxn05389_c: 7-methyl-3-oxo-octanoyl-ACP:NADP+ oxidoreductase | NADPH + H+ + 7-methyl-3-oxo-octanoyl-ACP -> NADP + 7-methyl-3-hydroxy-octanoyl-ACP | cytosol | 1.1.1.0 | - | -
rxn05390_c: 7-methyl-3-hydroxy-octanoyl-ACP hydro-lyase | 7-methyl-3-hydroxy-octanoyl-ACP -> H2O + 7-methyl-trans-oct-2-enoyl-ACP | cytosol | 4.2.1.0 | - | -
rxn05440_c: 7-methyl-trans-oct-2-enoyl-ACP:NAD+ oxidoreductase (A-specific) | NADH + H+ + 7-methyl-trans-oct-2-enoyl-ACP -> NAD + 7-methyl-octanoyl-ACP | cytosol | 1.3.1.0 | 1598_._321_._peg_._321 or 1598_._321_._peg_._322 | -
rxn05360_c: 4-methyl-3-oxo-hexanoyl-ACP:NADP+ oxidoreductase | NADPH + H+ + 4-methyl-3-oxo-hexanoyl-ACP -> NADP + 4-methyl-3-hydroxy-hexanoyl-ACP | cytosol | 1.1.1.0 | - | -
rxn05361_c: 4-methyl-3-hydroxy-hexanoyl-ACP hydro-lyase | 4-methyl-3-hydroxy-hexanoyl-ACP -> H2O + 4-methyl-trans-hex-2-enoyl-ACP | cytosol | 4.2.1.0 | - | -
rxn05433_c: 4-methyl-trans-hex-2-enoyl-ACP:NAD+ oxidoreductase (A-specific) | NADH + H+ + 4-methyl-trans-hex-2-enoyl-ACP -> NAD + 4-methyl-hexanoyl-ACP | cytosol | 1.3.1.0 | 1598_._321_._peg_._321 or 1598_._321_._peg_._322 | -
rxn05363_c: 4-methyl-hexanoyl-ACP:malonyl-[acyl-carrier-protein] C-acyltransferase (decarboxylating) | Malonyl-acyl-carrierprotein- + 4-methyl-hexanoyl-ACP -> CO2 + ACP + 6-methyl-3-oxo-octanoyl-ACP | cytosol | 2.3.1.0 | 1598_._321_._peg_._308 or 1598_._321_._peg_._309 or 1598_._321_._peg_._310 | -
rxn05364_c: 6-methyl-3-oxo-octanoyl-ACP:NADP+ oxidoreductase | NADPH + H+ + 6-methyl-3-oxo-octanoyl-ACP -> NADP + 6-methyl-3-hydroxy-octanoyl-ACP | cytosol | 1.1.1.0 | - | -
rxn05365_c: 6-methyl-3-hydroxy-octanoyl-ACP hydro-lyase | 6-methyl-3-hydroxy-octanoyl-ACP -> H2O + 6-methyl-trans-oct-2-enoyl-ACP | cytosol | 4.2.1.0 | - | -
rxn05434_c: 6-methyl-trans-oct-2-enoyl-ACP:NAD+ oxidoreductase (A-specific) | NADH + H+ + 6-methyl-trans-oct-2-enoyl-ACP -> NAD + 6-methyl-octanoyl-ACP | cytosol | 1.3.1.0 | 1598_._321_._peg_._321 or 1598_._321_._peg_._322 | -
rxn05367_c: 6-methyl-octanoyl-ACP:malonyl-[acyl-carrier-protein] C-acyltransferase (decarboxylating) | Malonyl-acyl-carrierprotein- + 6-methyl-octanoyl-ACP -> CO2 + ACP + 8-methyl-3-oxo-decanoyl-ACP | cytosol | 2.3.1.0 | 1598_._321_._peg_._308 or 1598_._321_._peg_._309 or 1598_._321_._peg_._310 | -
rxn05368_c: 8-methyl-3-oxo-decanoyl-ACP:NADP+ oxidoreductase | NADPH + H+ + 8-methyl-3-oxo-decanoyl-ACP -> NADP + 8-methyl-3-hydroxy-decanoyl-ACP | cytosol | 1.1.1.0 | - | -
rxn05369_c: 8-methyl-3-hydroxy-decanoyl-ACP hydro-lyase | 8-methyl-3-hydroxy-decanoyl-ACP -> H2O + 8-methyl-trans-dec-2-enoyl-ACP | cytosol | 4.2.1.0 | - | -
rxn05435_c: 8-methyl-trans-dec-2-enoyl-ACP:NAD+ oxidoreductase (A-specific) | NADH + H+ + 8-methyl-trans-dec-2-enoyl-ACP -> NAD + 8-methyl-decanoyl-ACP | cytosol | 1.3.1.0 | 1598_._321_._peg_._321 or 1598_._321_._peg_._322 | -
rxn05371_c: 8-methyl-decanoyl-ACP:malonyl-[acyl-carrier-protein] C-acyltransferase (decarboxylating) | Malonyl-acyl-carrierprotein- + 8-methyl-decanoyl-ACP -> CO2 + ACP + 10-methyl-3-oxo-dodecanoyl-ACP | cytosol | 2.3.1.0 | 1598_._321_._peg_._308 or 1598_._321_._peg_._309 or 1598_._321_._peg_._310 | -